Cardiolipin Biosynthesis CL(a-15:0/17:0/i-18:0/24:0) (SMP0665082)

Organism: Rattus norvegicus
Category: Metabolite Pathway / Metabolic
Propagated by homology from SMP0224570

Summary:
Cardiolipin (CL) is an important component of the inner mitochondrial membrane where it constitutes about 20% of the total lipid composition. It is essential for the optimal function of numerous enzymes that are involved in mitochondrial energy metabolism (Wikipedia). Cardiolipin biosynthesis occurs mainly in the mitochondria, but there also exists an alternative synthesis route for CDP-diacylglycerol that takes place in the endoplasmic reticulum. This second route may supplement this pathway. All membrane-localized enzymes are coloured dark green in the image. First, dihydroxyacetone phosphate (or glycerone phosphate) from glycolysis is used by the cytosolic enzyme glycerol-3-phosphate dehydrogenase [NAD(+)] to synthesize sn-glycerol 3-phosphate. Second, the mitochondrial outer membrane enzyme glycerol-3-phosphate acyltransferase esterifies an acyl-group to the sn-1 position of sn-glycerol 3-phosphate to form 1-acyl-sn-glycerol 3-phosphate (lysophosphatidic acid or LPA). Third, the enzyme 1-acyl-sn-glycerol-3-phosphate acyltransferase converts LPA into phosphatidic acid (PA or 1,2-diacyl-sn-glycerol 3-phosphate) by esterifying an acyl-group to the sn-2 position of the glycerol backbone. PA is then transferred to the inner mitochondrial membrane to continue cardiolipin synthesis. Fourth, magnesium-dependent phosphatidate cytidylyltransferase catalyzes the conversion of PA into CDP-diacylglycerol. Fifth, CDP-diacylglycerol--glycerol-3-phosphate 3-phosphatidyltransferase synthesizes phosphatidylglycerophosphate (PGP). Sixth, phosphatidylglycerophosphatase and protein-tyrosine phosphatase dephosphorylates PGP to form phosphatidylglycerol (PG). Last, cardiolipin synthase catalyzes the synthesis of cardiolipin by transferring a phosphatidyl group from a second CDP-diacylglycerol to PG. It requires a divalent metal cation cofactor.

References:
PMID 15057822, PMID 22673903, PMID 15489334, PMID 15632090